Phenylalanine, tyrosine and tryptophan biosynthesis in Desulfovibrio sp. An276 (metagenomic species pangenome msp_1639)
Subsystem of Gut microbiome atlas model msp_1639, a genome-scale metabolic model of Desulfovibrio sp. An276 (metagenomic species pangenome msp_1639). It holds 18 reactions.
The model file names no subsystems; reactions are grouped by the subsystem or pathway that their identifiers have in BiGG, VMH, KEGG or MetaCyc, so a group may be only a fragment of its pathway.

1. L-Serine hydro-lyase (adding indoleglycerol-phosphate), EC 4.2.1.20
   L-Serine + indol => H2O + L-Tryptophan  (cytosol)

2. L-Arogenate hydro-lyase (decarboxylating), EC 4.2.1.51, 4.2.1.91
   H+ + Pretyrosine => H2O + CO2 + L-Phenylalanine  (cytosol)

3. Phosphoenolpyruvate:D-erythrose-4-phosphate, EC 2.5.1.54, 4.1.2.15
   H2O + Phosphoenolpyruvate + D-Erythrose4-phosphate => Phosphate + H+ + DAHP  (cytosol)

4. 2-Dehydro-3-deoxy-D-arabino-heptonate 7-phosphate phosphate-lyase, EC 4.2.3.4, 4.6.1.3
   DAHP => Phosphate + H+ + 5-Dehydroquinate  (cytosol)

5. 3-Dehydroquinate hydro-lyase, EC 4.2.1.10
   5-Dehydroquinate => H2O + 3-Dehydroshikimate  (cytosol)

6. Shikimate:NADP+ 5-oxidoreductase, EC 1.1.1.25, 1.1.1.282
   NADP + Shikimate <=> NADPH + H+ + 3-Dehydroshikimate  (cytosol)

7. (1S,2R)-1-C-(indol-3-yl)glycerol 3-phosphate, EC 4.1.2.8, 4.2.1.20
   Glyceraldehyde3-phosphate + indol => Indoleglycerol phosphate  (cytosol)

8. ATP:shikimate 3-phosphotransferase, EC 2.7.1.71
   ATP + Shikimate => ADP + 3-phosphoshikimate  (cytosol)

9. Phosphoenolpyruvate:3-phosphoshikimate, EC 2.5.1.19
   Phosphoenolpyruvate + 3-phosphoshikimate <=> Phosphate + H+ + 5-O--1-Carboxyvinyl-3-phosphoshikimate  (cytosol)

10. 5-O-(1-Carboxyvinyl)-3-phosphoshikimate phosphate-lyase, EC 4.2.3.5
   5-O--1-Carboxyvinyl-3-phosphoshikimate => Phosphate + H+ + Chorismate  (cytosol)

11. Chorismate pyruvate-lyase (amino-accepting), EC 4.1.3.27
   NH3 + Chorismate => H2O + Pyruvate + H+ + Anthranilate  (cytosol)

12. N-(5-Phospho-D-ribosyl)anthranilate:pyrophosphate, EC 2.4.2.18
   Anthranilate + PRPP => PPi + N-5-phosphoribosyl-anthranilate  (cytosol)

13. N-(5-Phospho-beta-D-ribosyl)anthranilate ketol-isomerase, EC 5.3.1.24
   N-5-phosphoribosyl-anthranilate <=> 1-(2-carboxyphenylamino)-1-deoxyribulose 5-phosphate  (cytosol)

14. 1-(2-Carboxyphenylamino)-1-deoxy-D-ribulose-5-phosphate, EC 4.1.1.48
   H+ + 1-(2-carboxyphenylamino)-1-deoxyribulose 5-phosphate => H2O + CO2 + Indoleglycerol phosphate  (cytosol)

15. Chorismate pyruvate-lyase (amino-accepting), EC 4.1.3.27
   L-Glutamine + Chorismate => Pyruvate + L-Glutamate + H+ + Anthranilate  (cytosol)

16. Chorismate pyruvatemutase, EC 5.4.99.5
   Chorismate => Prephenate  (cytosol)

17. Prephenate hydro-lyase (decarboxylating), EC 4.2.1.51, 4.2.1.91
   H+ + Prephenate => H2O + CO2 + Phenylpyruvate  (cytosol)

18. Prephenate:NAD+ oxidoreductase(decarboxylating), EC 1.3.1.12, 1.3.1.43, 1.3.1.52
   NAD + Prephenate => NADH + CO2 + p-hydroxyphenylpyruvate  (cytosol)